Heavy Metal Tolerance in an organism or community that the file does not name
Subsystem of BU_carveme_hom (zimmmermann-kogadeeva-group/GEMsembler), a genome-scale metabolic model of an organism or community that the file does not name. It holds 4 reactions and 3 genes.
The model file names no subsystems; reactions are grouped by the subsystem or pathway that their identifiers have in BiGG, VMH, KEGG or MetaCyc, so a group may be only a fragment of its pathway.

reaction | equation | compartment | EC | gene rule | PMID
Cadmium  Cd2  transport out via proton antiport  cytosolexternal | Cadmium [cytosol] + H+ [periplasm] -> Cadmium [extracellular space] + H+ [cytosol] | several | - | WP_005827071.1 | -
Cadmium  Cd2  transport out via proton antiport  periplasmexternal | Cadmium [periplasm] + H+ [periplasm] -> Cadmium [extracellular space] + H+ [cytosol] | several | - | WP_005827071.1 | -
Zinc  Zn2  transport out via proton antiport  cytosolexternal | H+ [periplasm] + Zinc [cytosol] -> H+ [cytosol] + Zinc [extracellular space] | several | - | WP_005827071.1 or (WP_005825076.1 and WP_005825640.1) | -
Zinc  Zn2  transport out via proton antiport  periplasmexternal | H+ [periplasm] + Zinc [periplasm] -> H+ [cytosol] + Zinc [extracellular space] | several | - | WP_005827071.1 or (WP_005825076.1 and WP_005825640.1) | -